Pathway: Microbial metabolism in diverse environments - Chryseobacterium wangxinyae
KEGG pathway cwg01120
Organism: Chryseobacterium wangxinyae (Prokaryotes > Bacteria > Bacteroidota > Chryseobacterium)
Genes are placed on KEGG's reference pathway by orthology. The organism may not use every step.
Only part of this genome's gene assignments is listed here.
Class: Pathway map

Pentose phosphate pathway, oxidative phase, glucose-6P => ribulose-5P (module M00006, partly present):
Step 1: beta-D-Glucose 6-phosphate <=> D-Glucono-1,5-lactone 6-phosphate. Reaction R02736 or R10907.
Step 2: D-Glucono-1,5-lactone 6-phosphate <=> 6-Phospho-D-gluconate. Reaction R02035.
Step 3: 6-Phospho-D-gluconate <=> D-Ribulose 5-phosphate. 6-Phospho-D-gluconate + NADP+ <=> D-Ribulose 5-phosphate + CO2 + NADPH + H+ (R01528, EC 1.1.1.44). Catalysed by 6-phosphogluconate dehydrogenase: gndA (PGH12_02205). Alternatively: 6-Phospho-D-gluconate + NAD+ <=> D-Ribulose 5-phosphate + CO2 + NADH + H+ (R10221, EC 1.1.1.343). Catalysed by 6-phosphogluconate dehydrogenase: gndA.

Further reactions:
* Acetyl-CoA <=> Malonyl-CoA. ATP + Acetyl-CoA + HCO3- <=> ADP + Orthophosphate + Malonyl-CoA (R00742, EC 6.4.1.2). Catalysed by acetyl-CoA carboxylase, biotin carboxylase subunit: accC (PGH12_10345).
* Fumarate <=> (S)-Malate. (S)-Malate <=> Fumarate + H2O (R01082, EC 4.2.1.2). Catalysed by fumarate hydratase, class II: fumC (PGH12_11940).
* Succinate <=> Succinyl-CoA. ATP + Succinate + CoA <=> ADP + Orthophosphate + Succinyl-CoA (R00405, EC 6.2.1.5). Catalysed by succinyl-CoA synthetase alpha subunit: sucD (PGH12_08030).
* Acetate <=> Acetyl-CoA. ATP + Acetate + CoA <=> AMP + Diphosphate + Acetyl-CoA (R00235, EC 6.2.1.1). Catalysed by acetyl-CoA synthetase: acs (PGH12_00365).
* Sulfate <=> Adenylyl sulfate. ATP + Sulfate <=> Diphosphate + Adenylyl sulfate (R00529, EC 2.7.7.4). Catalysed by sulfate adenylyltransferase subunit 2: cysD (PGH12_18695).
* Pyruvate <=> Phosphoenolpyruvate. ATP + Pyruvate <=> ADP + Phosphoenolpyruvate (R00200, EC 2.7.1.40). Catalysed by pyruvate kinase: pyk (PGH12_09945).
* Pyruvate <=> Acetyl-CoA. Pyruvate + CoA + NAD+ <=> Acetyl-CoA + CO2 + NADH + H+ (R00209, EC 1.2.1.104). Catalysed by dihydrolipoyl dehydrogenase: lpdA (PGH12_04395), lpdA (PGH12_05880).
* 2-Oxoglutarate <=> Succinyl-CoA. 2-Oxoglutarate + CoA + NAD+ <=> Succinyl-CoA + CO2 + NADH + H+ (R08549, EC 1.2.1.105). Catalysed by dihydrolipoyl dehydrogenase: lpdA.
* L-Glutamate <=> L-Glutamyl-tRNA(Glu). tRNA(Glu) + L-Glutamate + ATP <=> L-Glutamyl-tRNA(Glu) + Diphosphate + AMP (R05578, EC 6.1.1.17). Catalysed by glutamyl-tRNA synthetase: gltX (PGH12_10400).
* L-Glutamyl-tRNA(Glu) <=> (S)-4-Amino-5-oxopentanoate. L-Glutamyl-tRNA(Glu) + NADPH + H+ <=> (S)-4-Amino-5-oxopentanoate + tRNA(Glu) + NADP+ (R04109, EC 1.2.1.70). Catalysed by glutamyl-tRNA reductase: hemA (PGH12_13340).
* Xanthine <=> Urate. Xanthine + NAD+ + H2O <=> Urate + NADH + H+ (R02103, EC 1.17.1.4). Catalysed by xanthine dehydrogenase YagT iron-sulfur-binding subunit: PGH12_00510.
* LL-2,6-Diaminoheptanedioate <=> meso-2,6-Diaminoheptanedioate (R02735, EC 5.1.1.7). Catalysed by diaminopimelate epimerase: dapF (PGH12_00240).
* 2,3,4,5-Tetrahydrodipicolinate <=> (2S,4S)-4-Hydroxy-2,3,4,5-tetrahydrodipicolinate. 2,3,4,5-Tetrahydrodipicolinate + NAD+ + H2O <=> (2S,4S)-4-Hydroxy-2,3,4,5-tetrahydrodipicolinate + NADH + H+ (R04198, EC 1.17.1.8). Catalysed by 4-hydroxy-tetrahydrodipicolinate reductase: dapB (PGH12_01150), dapB (PGH12_07330).
* 2,3,4,5-Tetrahydrodipicolinate <=> (2S,4S)-4-Hydroxy-2,3,4,5-tetrahydrodipicolinate. 2,3,4,5-Tetrahydrodipicolinate + NADP+ + H2O <=> (2S,4S)-4-Hydroxy-2,3,4,5-tetrahydrodipicolinate + NADPH + H+ (R04199, EC 1.17.1.8). Catalysed by 4-hydroxy-tetrahydrodipicolinate reductase: dapB.
